AGORA2 Lachnoclostridium nov ERR2221159: Reactions with no subsystem
Organism: Lachnoclostridium nov ERR2221159
1 reaction.

- 0.0030965 10-Formyltetrahydrofolate + 0.0030965 2-Demethylmenaquinone 8 + 0.0030965 5-Methyltetrahydrofolate + 0.0030965 acyl carrier protein + 0.025011 Peptidoglycan polymer (n subunits) + 0.0030965 Adenosylcobalamin + 0.42793 L-alanine + 0.0030965 S-Adenosyl-L-methionine + 0.2467 L-arginine + 0.20083 L-asparagine + 0.20083 L-aspartate + 40.1102 ATP + 0.0030965 calcium(2+) + 0.0030965 Chloride + 0.010648 cardiolipin (tetraoctadecanoyl, n-C18:0) + 0.010648 cardiolipin (14-methyl-hexadecanoyl, anteiso-C17) + 0.010648 cardiolipin (15-methyl-hexadecanoyl, iso-C17) + 0.0030965 CoA + 0.0030965 Co2+ + 0.084104 CTP + 0.0030965 Cu2+ + 0.076147 L-cysteine + 0.017486 dATP + 0.014557 dCTP + 0.014557 dGTP + DNA replication + 0.017486 dTTP + 0.0030965 FAD + 0.0030965 Fe2+ + 0.0030965 Fe3+ + 0.21909 L-glutamine + 0.21909 L-glutamate + 0.50987 Glycine + 0.001806 glycerol teichoic acid (n=45), linked, unsubstituted + 0.001806 glycerol teichoic acid (n=45), linked, D-ala substituted + 0.001806 glycerol teichoic acid (n=45), linked, glucose substituted + 0.0030965 Reduced glutathione + 0.13541 GTP + 35.5403 H2O + 0.079264 L-histidine + 0.2418 L-isoleucine + 0.0030965 potassium + 0.37539 L-leucine + 0.28544 L-lysine + 0.1278 L-methionine + 0.0030965 magnesium + 0.0030965 Mn2+ + 0.0030965 Menaquinone 8 + 0.0030965 NAD+ + 0.0030965 NADP+ + 0.010648 phosphatidylethanolamine (dioctadecanoyl, n-C18:0) + 0.010648 Phosphatidylethanolamine (14-methyl-hexadecanoyl, anteiso-C17) + 0.010648 Phosphatidylethanolamine (15-methyl-hexadecanoyl, iso-C17) + 0.010648 Phosphatidylglycerol (dioctadecanoyl, n-C18:0) + 0.010648 Phosphatidylglycerol (14-methyl-hexadecanoyl, anteiso-C17) + 0.010648 Phosphatidylglycerol (15-methyl-hexadecanoyl, iso-C17) + 0.15452 L-phenylalanine + 0.0030965 Protoheme + 0.18435 L-proline + Protein biosynthesis + 0.0030965 Putrescine + 0.0030965 Pyridoxal 5-phosphate + 0.0030965 Ubiquinone-8 + 0.0030965 Riboflavin + RNA transcription + 0.17946 L-serine + 0.0030965 Siroheme + 0.0030965 sulfate + 0.0030965 Spermidine + 0.001885 minor teichoic acid (acetylgalactosamine glucose phosphate, n=30) + 0.001806 teichuronic acid (GlcA + GalNac, 45 repeating unit) + 0.0030965 5,6,7,8-Tetrahydrofolate + 0.0030965 Thiamine diphosphate + 0.21107 L-threonine + 0.047202 L-tryptophan + 0.12068 L-tyrosine + 0.025011 Undecaprenyl diphosphate + 0.001806 UDP-D-glucuronate + 0.090832 UTP + 0.35223 L-valine + 0.0030965 Zinc -> 0.025011 Peptidoglycan polymer (n-1 subunits) + 40 ADP + 0.0030965 apoprotein + Produced biomass + 0.0030965 Cobinamide + 0.0030965 5,6-Dimethylbenzimidazole + 40 H+ + 39.9969 phosphate + 0.4846 Diphosphate in the cytoplasm. bio1, no gene assigned.